One subsystem of NT5038 (franciscozorrilla/melanie_screen_GEMs), a genome-scale metabolic model of an organism or community that the file does not name: 19 reactions and 29 genes.
The model file names no subsystems; reactions are grouped by the subsystem or pathway that their identifiers have in BiGG, VMH, KEGG or MetaCyc, so a group may be only a fragment of its pathway.

1. Alcohol dehydrogenase (ethanol, NADP), EC 1.1.1.1, 1.1.1.184, 1.1.1.2
   Ethanol + Nicotinamide adenine dinucleotide phosphate <=> Acetaldehyde + H+ + Nicotinamide adenine dinucleotide phosphate - reduced  (cytosol)
   Genes: NZ_LR793266_1_954

2. Enolase, EC 4.2.1.11
   D-Glycerate 2-phosphate <=> H2O + Phosphoenolpyruvate  (cytosol)
   Genes: NZ_LR793266_1_540

3. Pyruvate kinase, EC 2.7.1.40
   ADP + H+ + Phosphoenolpyruvate => ATP + Pyruvate  (cytosol)
   Genes: NZ_LR793266_1_1786 or NZ_LR793266_1_766

4. L-lactate dehydrogenase, EC 1.1.1.27
   L-Lactate + Nicotinamide adenine dinucleotide <=> H+ + Nicotinamide adenine dinucleotide - reduced + Pyruvate  (cytosol)
   Genes: NZ_LR793266_1_1100 or NZ_LR793266_1_550

5. Pyruvate dehydrogenase, EC 2.3.1.12
   Coenzyme A + Nicotinamide adenine dinucleotide + Pyruvate => Acetyl-CoA + CO2 + Nicotinamide adenine dinucleotide - reduced  (cytosol)
   Genes: NZ_LR793266_1_463 or NZ_LR793266_1_886 or NZ_LR793266_1_887 or (NZ_LR793266_1_885 and NZ_LR793266_1_886) or (NZ_LR793266_1_886 and NZ_LR793266_1_887) or (NZ_LR793266_1_463 and NZ_LR793266_1_885 and NZ_LR793266_1_886)

6. Phosphoglycerate mutase, EC 5.4.2.12
   D-Glycerate 2-phosphate <=> 3-Phospho-D-glycerate  (cytosol)
   Genes: NZ_LR793266_1_1030 or NZ_LR793266_1_623 or NZ_LR793266_1_759 or NZ_LR793266_1_867

7. Phosphoglycerate kinase, EC 2.7.2.3
   3-Phospho-D-glycerate + ATP <=> 3-Phospho-D-glyceroyl phosphate + ADP  (cytosol)
   Genes: NZ_LR793266_1_1678

8. Glyceraldehyde-3-phosphate dehydrogenase, EC 1.2.1.59
   Glyceraldehyde 3-phosphate + Nicotinamide adenine dinucleotide + Phosphate <=> 3-Phospho-D-glyceroyl phosphate + H+ + Nicotinamide adenine dinucleotide - reduced  (cytosol)
   Genes: NZ_LR793266_1_1679

9. Fructose-bisphosphate aldolase, EC 4.1.2.13
   D-Fructose 1,6-bisphosphate <=> Dihydroxyacetone phosphate + Glyceraldehyde 3-phosphate  (cytosol)
   Genes: NZ_LR793266_1_1817

10. Triose-phosphate isomerase, EC 5.3.1.1
   Dihydroxyacetone phosphate <=> Glyceraldehyde 3-phosphate  (cytosol)
   Genes: NZ_LR793266_1_401

11. Glucose-6-phosphate phosphatase, EC 3.1.3.9
   D-Glucose 6-phosphate + H2O => D-Glucose + Phosphate  (cytosol)
   Genes: NZ_LR793266_1_866

12. Hexokinase (D-glucose:ATP), EC 2.7.1.2
   ATP + D-Glucose => ADP + D-Glucose 6-phosphate + H+  (cytosol)
   Genes: NZ_LR793266_1_657

13. Glucose-6-phosphate isomerase, EC 5.3.1.9
   D-Glucose 6-phosphate <=> D-Fructose 6-phosphate  (cytosol)
   Genes: NZ_LR793266_1_139

14. Phosphofructokinase, EC 2.7.1.11
   ATP + D-Fructose 6-phosphate => ADP + D-Fructose 1,6-bisphosphate + H+  (cytosol)
   Genes: NZ_LR793266_1_765

15. 1,4-alpha-glucan branching enzyme (glycogen -> bglycogen), EC 2.4.1.18
   Glycogen => Branching glycogen  (cytosol)
   Genes: NZ_LR793266_1_1303

16. Glycogen phosphorylase, EC 2.4.1.1
   Branching glycogen + Phosphate => D-Glucose 1-phosphate  (cytosol)
   Genes: NZ_LR793266_1_1299 or NZ_LR793266_1_902

17. Glucose-1-phosphate adenylyltransferase, EC 2.7.7.27
   ATP + D-Glucose 1-phosphate + H+ => ADPglucose + Diphosphate  (cytosol)
   Genes: NZ_LR793266_1_1301 or NZ_LR793266_1_1302 or NZ_LR793266_1_1726

18. Glycogen synthase (ADPGlc), EC 2.4.1.21
   ADPglucose => ADP + Glycogen + H+  (cytosol)
   Genes: NZ_LR793266_1_1300

19. Glycogen phosphorylase
   Glycogen + Phosphate => D-Glucose 1-phosphate  (cytosol)
   Genes: NZ_LR793266_1_1299 or NZ_LR793266_1_1303 or NZ_LR793266_1_902

Genes: NZ_LR793266_1_954, NZ_LR793266_1_540, NZ_LR793266_1_1817, NZ_LR793266_1_866, NZ_LR793266_1_1679, NZ_LR793266_1_1303, NZ_LR793266_1_1299, NZ_LR793266_1_902, NZ_LR793266_1_1300, NZ_LR793266_1_1301, NZ_LR793266_1_1302, NZ_LR793266_1_1726, NZ_LR793266_1_657, NZ_LR793266_1_1100, NZ_LR793266_1_550, NZ_LR793266_1_463, NZ_LR793266_1_886, NZ_LR793266_1_887, NZ_LR793266_1_885, NZ_LR793266_1_765, NZ_LR793266_1_139, NZ_LR793266_1_1678, NZ_LR793266_1_1030, NZ_LR793266_1_623, NZ_LR793266_1_759, NZ_LR793266_1_867, NZ_LR793266_1_1786, NZ_LR793266_1_766, NZ_LR793266_1_401

Subsystem: Glycolysis / Gluconeogenesis